Transport, Outer Membrane in an organism or community that the file does not name
Subsystem of lane821s003044_shovill (franciscozorrilla/soil_auxo), a genome-scale metabolic model of an organism or community that the file does not name. It holds 31 reactions and 10 genes.
The model file names no subsystems; reactions are grouped by the subsystem or pathway that their identifiers have in BiGG, VMH, KEGG or MetaCyc, so a group may be only a fragment of its pathway.

1. 2 5 diketo D gluconate transport via diffusion  extracellular to periplasm (25DKGLCNtex)
   2,5-diketo-D-gluconate [extracellular space] <=> 2,5-diketo-D-gluconate [periplasm]

2. 3-methylbutanoic acid transport via diffusion (extracellular to periplasm) (3MBtex)
   3-Methylbutanoic acid [extracellular space] <=> 3-Methylbutanoic acid [periplasm]
   Genes: contig00005_17 or contig00037_62

3. Adenosine transport via diffusion (extracellular to periplasm) (ADNtex)
   Adenosine [extracellular space] <=> Adenosine [periplasm]

4. Arsenate transporter (extracellular to periplasm) (ASO4tex)
   Arsenate [extracellular space] <=> Arsenate [periplasm]
   Genes: contig00005_17 or contig00037_62

5. Benzoate transport via diffusion (extracellular to periplasm) (BZtex)
   Benzoate [extracellular space] <=> Benzoate [periplasm]
   Genes: contig00005_17 or contig00037_62

6. Chloramphenicol transport via TolC system (CMtpp)
   Chloramphenicol [periplasm] + H+ [periplasm] => Chloramphenicol [extracellular space] + H+ [cytosol]
   Genes: contig00002_332 and contig00006_200 and contig00013_64

7. Fatty acid (dodecanoate) transport via facilitated irreversible diffusion (extracellular to periplasm) (DDCAtexi)
   Dodecanoate (n-C12:0) [extracellular space] => Dodecanoate (n-C12:0) [periplasm]
   Genes: contig00004_152

8. Doxorubicin transport via TolC system (DOXRBCNtpp)
   Doxorubicin [periplasm] + H+ [periplasm] => Doxorubicin [extracellular space] + H+ [cytosol]
   Genes: contig00002_332 and contig00006_200 and contig00013_64

9. Ferric-dicitrate transport via ton system (extracellular) (FE3DCITtonex)
   Fe(III)dicitrate [extracellular space] + H+ [periplasm] => Fe(III)dicitrate [periplasm] + H+ [cytosol]
   Genes: (contig00038_30 and contig00038_31) or (contig00002_254 and contig00038_30 and contig00038_31)

10. Fe-enterobactin transport via ton system (extracellular) (FEENTERtonex)
   Fe-enterobactin [extracellular space] + H+ [periplasm] => Fe-enterobactin [periplasm] + H+ [cytosol]
   Genes: contig00038_30 and contig00038_31

11. Fusidic acid transport via TolC system (FUSAtpp)
   Fusidic acid [periplasm] + H+ [periplasm] => Fusidic acid [extracellular space] + H+ [cytosol]
   Genes: contig00002_332 and contig00006_200 and contig00013_64

12. Guanine transport via diffusion (extracellular to periplasm) (GUAtex)
   Guanine [extracellular space] <=> Guanine [periplasm]
   Genes: contig00005_17 or contig00037_62

13. Hexadecanoate transport via facilitated irreversible diffusion (extracellular to periplasm) (HDCAtexi)
   Hexadecanoate (n-C16:0) [extracellular space] => Hexadecanoate (n-C16:0) [periplasm]
   Genes: contig00004_152

14. Hexadecenoate transport via facilitated irreversible diffusion (extracellular to periplasm) (HDCEAtexi)
   Hexadecenoate (n-C16:1) [extracellular space] => Hexadecenoate (n-C16:1) [periplasm]
   Genes: contig00004_152

15. Isobutyrate transport via diffusion (extracellular to periplasm) (IBTtex)
   Isobutyrate [extracellular space] <=> Isobutyrate [periplasm]
   Genes: contig00005_17 or contig00037_62

16. L-cysteate transport via ABC system  (extracellular to periplasm) (LCYSTtex)
   L-Cysteate [extracellular space] <=> L-Cysteate [periplasm]
   Genes: contig00005_17 or contig00037_62

17. Maltohexaose transport via diffusion (extracellular to periplasm) irreversible (MALTHXtexi)
   Maltohexaose [extracellular space] => Maltohexaose [periplasm]

18. Cytosine transport in via diffusion (MCSNtex)
   5-Methylcytosine [extracellular space] <=> 5-Methylcytosine [periplasm]

19. Octadecanoate transport via facilitated irreversible diffusion (extracellular to periplasm) (OCDCAtexi)
   Octadecanoate (n-C18:0) [extracellular space] => Octadecanoate (n-C18:0) [periplasm]
   Genes: contig00004_152

20. Octadecenoate (n-C18:1) transport via facilitated irreversible diffusion (extracellular to periplasm) (OCDCEAtexi)
   Octadecenoate (n-C18:1) [extracellular space] => Octadecenoate (n-C18:1) [periplasm]
   Genes: contig00004_152

21. Oxalate:Formate antiporter (extracellular to periplasm) (OXFOtex)
   Oxalate [extracellular space] <=> Oxalate [periplasm]
   Genes: contig00005_17 or contig00037_62

22. Protoheme transport irreversible out via diffusion (periplasm to extracellular) (PHEMEtiex)
   Protoheme [periplasm] => Protoheme [extracellular space]

23. Propanol transport via diffusion (extracellular to periplasm) (PPOHtex)
   1-Propanol [extracellular space] <=> 1-Propanol [periplasm]
   Genes: contig00005_17 or contig00037_62

24. Pentanoate transport via diffusion (extracellular to periplasm) (PTAtex)
   Pentanoate [extracellular space] <=> Pentanoate [periplasm]
   Genes: contig00005_17 or contig00037_62

25. Salmochelin S4 Fe III transport via ton system extracellular (SALCHS4FEtonex)
   H+ [periplasm] + Salmochelin-S4-Fe-III [extracellular space] => H+ [cytosol] + Salmochelin-S4-Fe-III [periplasm]
   Genes: (contig00038_30 and contig00038_31) or (contig00030_24 and contig00038_30 and contig00038_31)

26. Tetradecanoate transport via facilitated irreversible diffusion (extracellular to periplasm) (TTDCAtexi)
   Tetradecanoate (n-C14:0) [extracellular space] => Tetradecanoate (n-C14:0) [periplasm]
   Genes: contig00004_152

27. Tetradecenoate transport via facilitated irreversible diffusion (extracellular to periplasm) (TTDCEAtexi)
   Tetradecenoate (n-C14:1) [extracellular space] => Tetradecenoate (n-C14:1) [periplasm]
   Genes: contig00004_152

28. Tetracycline transport via TolC system (TTRCYCtpp)
   H+ [periplasm] + Tetracycline [periplasm] => H+ [cytosol] + Tetracycline [extracellular space]
   Genes: contig00002_332 and contig00006_200 and contig00013_64

29. Uridine transport via diffusion (extracellular to periplasm) (URItex)
   Uridine [extracellular space] <=> Uridine [periplasm]

30. Novobiocin transport via diffusion (extracellular to periplasm) (NOVBCNtex)
   Novobiocin [extracellular space] <=> Novobiocin [periplasm]
   Genes: none (spontaneous)

31. Novobiocin transport via TolC system (NOVBCNtpp)
   H+ [periplasm] + Novobiocin [periplasm] => H+ [cytosol] + Novobiocin [extracellular space]
   Genes: contig00002_332 and contig00006_200 and contig00013_64